One subsystem of AGORA2 Campylobacter jejuni subsp jejuni 87330, a genome-scale metabolic model of Campylobacter jejuni subsp jejuni 87330, version 2.01: 9 reactions and 7 genes.

1. ATP:2-deoxy-5-hydroxymethylcytidine-5-diphosphate phosphotransferase
   2-Deoxy-5-hydroxymethylcytidine-5-diphosphate + ATP <-> 2-Deoxy-5-hydroxymethylcytidine-5-triphosphate + ADP  (cytosol)
   Genes: WP_002858685.1

2. Cytidine Deaminase, EC 3.5.4.5
   Cytidine + Water + proton -> Ammonium + Uridine  (cytosol)
   Genes: CJE33_RS08260

3. Deoxycytidine Deaminase, EC 3.5.4.5
   Deoxycytidine + Water + proton -> Deoxyuridine + Ammonium  (cytosol)
   Genes: CJE33_RS08260

4. Dihydropyrimidinase (5, 6-Dihydrouracil), EC 3.5.2.2
   5,6-dihydrouracil + Water -> N-carbamoyl-beta-alaninate + proton  (cytosol)
   Genes: CJE33_RS05225

5. DUTP Diphosphatase, EC 3.6.1.-, 3.6.1.23, 3.6.1.9
   dUTP + Water -> dUMP + proton + Diphosphate  (cytosol)
   Genes: CJE33_RS06755 or WP_002836742.1

6. 5-Nucleotidase (dUMP), EC 3.1.3.5, 3.1.3.89
   dUMP + Water -> Deoxyuridine + hydrogenphosphate  (cytosol)
   Genes: CJE33_RS05195

7. 5, 6-Dihydrouracil:NAD+ Oxidoreductase, EC 1.3.1.1
   5,6-dihydrouracil + Nicotinamide adenine dinucleotide -> proton + Nicotinamide adenine dinucleotide - reduced + uracil  (cytosol)
   Genes: WP_002851653.1

8. 5, 6-Dihydrothymine:NAD+ Oxidoreductase, EC 1.3.1.1
   proton + Nicotinamide adenine dinucleotide - reduced + Thymine -> 5,6-dihydrothymine + Nicotinamide adenine dinucleotide  (cytosol)
   Genes: WP_002851653.1

9. Dihydropyrimidinase (Dihydrothymine), EC 3.5.2.2
   5,6-dihydrothymine + Water -> 3-Ureidoisobutyrate + proton  (cytosol)
   Genes: CJE33_RS05225

Genes: WP_002858685.1, CJE33_RS08260, CJE33_RS05225, CJE33_RS06755, WP_002836742.1, CJE33_RS05195, WP_002851653.1

Subsystem: Pyrimidine catabolism